NAD metabolism in Bacteroides sp HPS0048
Subsystem of AGORA2 Bacteroides sp HPS0048, a genome-scale metabolic model of Bacteroides sp HPS0048, version 2.01. It holds 16 reactions and 12 genes.

reaction | equation | compartment | EC | gene rule | PMID
L-aspartate oxidase | L-aspartate + Water + O2 => Hydrogen peroxide + Ammonium + Oxaloacetate | cytosol | 1.4.3.16 | HMPREF1214_RS02290 | -
L-aspartate oxidase | L-aspartate + Fumarate => proton + Iminoaspartate + Succinate | cytosol | 1.4.3.16 | - | -
quinolinate synthase | Dihydroxyacetone phosphate + Iminoaspartate => 2 Water + hydrogenphosphate + quinolinate(2-) | cytosol | 4.1.99.- | HMPREF1214_RS02200 | -
Nicotinate-Nucleotide Diphosphorylase (Carboxylating) | 2 proton + 5-Phospho-alpha-D-ribose 1-diphosphate + quinolinate(2-) => Carbon dioxide + Nicotinate D-ribonucleotide + Diphosphate | cytosol | 2.4.2.19 | HMPREF1214_RS16560 | -
Nicotinate-Nucleotide Adenylyltransferase | ATP + proton + Nicotinate D-ribonucleotide => Deamino-NAD+ + Diphosphate | cytosol | 2.7.7.1, 2.7.7.18 | HMPREF1214_RS22105 | -
NAD synthase (nh3) | ATP + Deamino-NAD+ + Ammonium => AMP + proton + Nicotinamide adenine dinucleotide + Diphosphate | cytosol | 6.3.1.5, 6.3.5.1 | HMPREF1214_RS18620 | -
NAD Synthase (Glutamine-Hydrolysing) | ATP + Deamino-NAD+ + L-glutamine + Water => AMP + L-glutamate + proton + Nicotinamide adenine dinucleotide + Diphosphate | cytosol | 6.3.5.1 | HMPREF1214_RS18620 | -
Nicotinate-nucleotide dimethylbenzimidazole phosphoribosyltransferase | 5,6-Dimethylbenzimidazole + Nicotinate D-ribonucleotide => N1-(5-Phospho-alpha-D-ribosyl)-5,6-dimethylbenzimidazole + proton + Nicotinate | cytosol | 2.4.2.21 | - | -
NAPRTase | proton + Nicotinate + 5-Phospho-alpha-D-ribose 1-diphosphate => Nicotinate D-ribonucleotide + Diphosphate | cytosol | 2.4.2.11 | HMPREF1214_RS21765 | -
Nicotinate D-Ribonucleotide Phosphohydrolase | Water + Nicotinate D-ribonucleotide => Nicotinate D-ribonucleoside + hydrogenphosphate | cytosol | 3.1.3.-, 3.1.3.5 | HMPREF1214_RS05405 or HMPREF1214_RS13725 or HMPREF1214_RS05410 | -
Nicotinate D-Ribonucleoside Kinase | ATP + Nicotinate D-ribonucleoside => ADP + proton + Nicotinate D-ribonucleotide | cytosol | 2.7.1.173 | - | -
nucleotide phosphatase | proton + Nicotinate + alpha-D-Ribose 1-phosphate <=> Nicotinate D-ribonucleoside + hydrogenphosphate | cytosol | 2.4.2.1 | HMPREF1214_RS20080 or HMPREF1214_RS20640 | -
L-aspartate oxidase | L-aspartate + O2 => Hydrogen peroxide + proton + Iminoaspartate | cytosol | 1.4.3.16 | HMPREF1214_RS02290 | -
NAD Kinase | ATP + Nicotinamide adenine dinucleotide => ADP + proton + Nicotinamide adenine dinucleotide phosphate | cytosol | 2.7.1.23 | HMPREF1214_RS22730 | -
NAD kinase (dTTP) | dTTP + Nicotinamide adenine dinucleotide => dTDP + proton + Nicotinamide adenine dinucleotide phosphate | cytosol | 2.7.1.23 | HMPREF1214_RS22730 | -
Purine-Nucleoside Phosphorylase | hydrogenphosphate + N-Ribosylnicotinamide <=> proton + Nicotinamide + alpha-D-Ribose 1-phosphate | cytosol | 2.4.2.-, 2.4.2.1 | HMPREF1214_RS20640 or HMPREF1214_RS20080 | -